EMBL GEMs Bilophila wadsworthia ATCC 49260: Methylglyoxal Metabolism
Organism: Bilophila wadsworthia ATCC 49260
3 reactions and 4 genes.
The model file names no subsystems; reactions are grouped by the subsystem or pathway that their identifiers have in BiGG, VMH, KEGG or MetaCyc, so a group may be only a fragment of its pathway.

- H2O + (R)-S-Lactoylglutathione -> Reduced glutathione + H+ + D-Lactate in the cytosol. Hydroxyacylglutathione hydrolase (EC 3.1.2.6), encoded by WP_005029318.1.
- Dihydroxyacetone phosphate -> Methylglyoxal + Phosphate in the cytosol. Methylglyoxal synthase (EC 4.2.3.3), encoded by WP_005024609.1 (can also be spontaneous).
- H+ + Methylglyoxal + NADPH -> Acetol + NADP+ in the cytosol. Aldose reductase (methylglyoxal) (EC 1.1.1.-), encoded by WP_029435317.1 or WP_051643817.1.